One subsystem of AGORA2 Salmonella enterica subsp enterica serovar Typhimurium str 14028S, a genome-scale metabolic model of Salmonella enterica subsp enterica serovar Typhimurium str 14028S, version 2.01: 421 reactions (part 2 of 2).

208. glycerol-3-phosphate transport in via proton symport irreversible, periplasmatic
   Glycerol 3-phosphate [periplasm] + proton [periplasm] -> Glycerol 3-phosphate [cytosol] + proton [cytosol]

209. Gly-Cys diffusion extracellular to periplasm
   Gly-Cys [extracellular space] <-> Gly-Cys [periplasm]

210. Gly-Cys ABC transporter, periplasmatic
   ATP [cytosol] + Gly-Cys [periplasm] + Water [cytosol] -> ADP [cytosol] + Gly-Cys [cytosol] + proton [cytosol] + hydrogenphosphate [cytosol]

211. Glycerol diffusion extracellular to periplasm
   Glycerol [extracellular space] <-> Glycerol [periplasm]

212. Glycerol Transport via Channel, periplasmatic
   Glycerol [cytosol] <-> Glycerol [periplasm]

213. Glycyl-L-glutamine diffusion extracellular to periplasm
   Glycyl-L-glutamine [extracellular space] <-> Glycyl-L-glutamine [periplasm]

214. Glycyl-L-glutamine transport via ABC system, periplasmatic
   ATP [cytosol] + Glycyl-L-glutamine [periplasm] + Water [cytosol] -> ADP [cytosol] + Glycyl-L-glutamine [cytosol] + proton [cytosol] + hydrogenphosphate [cytosol]

215. Glycyl-L-glutamate diffusion extracellular to periplasm
   Glycyl-L-glutamate [extracellular space] <-> Glycyl-L-glutamate [periplasm]

216. Glycyl-L-glutamate transport via ABC system, periplasmatic
   ATP [cytosol] + Glycyl-L-glutamate [periplasm] + Water [cytosol] -> ADP [cytosol] + Glycyl-L-glutamate [cytosol] + proton [cytosol] + hydrogenphosphate [cytosol]

217. Glycylleucine diffusion extracellular to periplasm
   Glycylleucine [extracellular space] <-> Glycylleucine [periplasm]

218. Transport of Glycylleucine by the Apical Pept1 Amino Acid Transporters, periplasmatic
   Glycylleucine [periplasm] + proton [periplasm] -> Glycylleucine [cytosol] + proton [cytosol]

219. Glycyl-L-methionine diffusion extracellular to periplasm
   Glycyl-L-methionine [extracellular space] <-> Glycyl-L-methionine [periplasm]

220. Glycyl-L-methionine transport via ABC system, periplasmatic
   ATP [cytosol] + Glycyl-L-methionine [periplasm] + Water [cytosol] -> ADP [cytosol] + Glycyl-L-methionine [cytosol] + proton [cytosol] + hydrogenphosphate [cytosol]

221. Glycylphenylalanine diffusion extracellular to periplasm
   Glycylphenylalanine [extracellular space] <-> Glycylphenylalanine [periplasm]

222. Glycyl-L-phenylalanine transport via ABC system, periplasmatic
   ATP [cytosol] + Glycylphenylalanine [periplasm] + Water [cytosol] -> ADP [cytosol] + Glycylphenylalanine [cytosol] + proton [cytosol] + hydrogenphosphate [cytosol]

223. Glycylproline diffusion extracellular to periplasm
   Glycylproline [extracellular space] <-> Glycylproline [periplasm]

224. Glycyl-L-proline transport via ABC system, periplasmatic
   ATP [cytosol] + Glycylproline [periplasm] + Water [cytosol] -> ADP [cytosol] + Glycylproline [cytosol] + proton [cytosol] + hydrogenphosphate [cytosol]

225. Glycyl-L-tyrosine diffusion extracellular to periplasm
   Glycyl-L-tyrosine [extracellular space] <-> Glycyl-L-tyrosine [periplasm]

226. Glycyl-L-tyrosine transport via ABC system, periplasmatic
   ATP [cytosol] + Glycyl-L-tyrosine [periplasm] + Water [cytosol] -> ADP [cytosol] + Glycyl-L-tyrosine [cytosol] + proton [cytosol] + hydrogenphosphate [cytosol]

227. Glycine diffusion extracellular to periplasm
   Glycine [extracellular space] <-> Glycine [periplasm]

228. Glycine Reversible Transport via Proton Symport, periplasmatic
   Glycine [periplasm] + proton [periplasm] <-> Glycine [cytosol] + proton [cytosol]

229. Water diffusion extracellular to periplasm
   Water [extracellular space] <-> Water [periplasm]

230. H2O Transport via Diffusion, periplasmatic
   Water [periplasm] <-> Water [cytosol]

231. Hydrogen sulfide diffusion extracellular to periplasm
   Hydrogen sulfide [extracellular space] <-> Hydrogen sulfide [periplasm]

232. h2s transport (diffusion), periplasmatic
   Hydrogen sulfide [periplasm] <-> Hydrogen sulfide [cytosol]

233. Hexadecanoate (n-C16:0) diffusion extracellular to periplasm
   Hexadecanoate (n-C16:0) [extracellular space] <-> Hexadecanoate (n-C16:0) [periplasm]

234. Hexadecanoate transport via proton symport, periplasmatic
   proton [periplasm] + Hexadecanoate (n-C16:0) [periplasm] -> proton [cytosol] + Hexadecanoate (n-C16:0) [cytosol]

235. Mercury (Hg+2) ABC transporter, periplasmatic
   ATP [cytosol] + Water [cytosol] + Hg2+ [cytosol] -> ADP [cytosol] + proton [cytosol] + Hg2+ [periplasm] + hydrogenphosphate [cytosol]

236. Hg2+ diffusion extracellular to periplasm
   Hg2+ [extracellular space] <-> Hg2+ [periplasm]

237. L-histidine diffusion extracellular to periplasm
   L-histidine [extracellular space] <-> L-histidine [periplasm]

238. Transport of L-Histidine by Y+ Transporter, periplasmatic
   L-histidine [cytosol] <-> L-histidine [periplasm]

239. L-histidine transport via ABC system, periplasmatic, EC 3.6.3.21
   ATP [cytosol] + Water [cytosol] + L-histidine [periplasm] -> ADP [cytosol] + proton [cytosol] + L-histidine [cytosol] + hydrogenphosphate [cytosol]

240. L histidine transport in via proton symport, periplasmatic
   proton [periplasm] + L-histidine [periplasm] -> proton [cytosol] + L-histidine [cytosol]

241. Hypoxanthine diffusion extracellular to periplasm
   Hypoxanthine [extracellular space] <-> Hypoxanthine [periplasm]

242. Hypoxanthine Transport, periplasmatic
   Hypoxanthine [periplasm] <-> Hypoxanthine [cytosol]

243. proton diffusion extracellular to periplasm
   proton [extracellular space] <-> proton [periplasm]

244. L-Idonate diffusion extracellular to periplasm
   L-Idonate [extracellular space] <-> L-Idonate [periplasm]

245. L-idonate transport via proton symport, reversible, periplasmatic, EC 3.6.3
   proton [periplasm] + L-Idonate [periplasm] <-> proton [cytosol] + L-Idonate [cytosol]

246. L-isoleucine diffusion extracellular to periplasm
   L-isoleucine [extracellular space] <-> L-isoleucine [periplasm]

247. L-isoleucine transport via ABC system, periplasmatic
   ATP [cytosol] + Water [cytosol] + L-isoleucine [periplasm] -> ADP [cytosol] + proton [cytosol] + L-isoleucine [cytosol] + hydrogenphosphate [cytosol]

248. L-isoleucine reversible transport via proton symport, periplasmatic
   proton [periplasm] + L-isoleucine [periplasm] <-> proton [cytosol] + L-isoleucine [cytosol]

249. myo-inositol diffusion extracellular to periplasm
   myo-inositol [extracellular space] <-> myo-inositol [periplasm]

250. Transport of Inositol via Proton Symport, periplasmatic
   proton [periplasm] + myo-inositol [periplasm] <-> proton [cytosol] + myo-inositol [cytosol]

251. Isoniazid diffusion extracellular to periplasm
   Isoniazid [extracellular space] <-> Isoniazid [periplasm]

252. Isoniazid permease, periplasmatic
   Isoniazid [periplasm] <-> Isoniazid [cytosol]

253. potassium diffusion extracellular to periplasm
   potassium [extracellular space] <-> potassium [periplasm]

254. potassium transport via uniport reversible (facilitated diffusion), periplasmatic
   potassium [periplasm] <-> potassium [cytosol]

255. potassium proton antiporter irreversible, periplasmatic
   proton [periplasm] + potassium [cytosol] -> proton [cytosol] + potassium [periplasm]

256. D-lactate diffusion extracellular to periplasm
   D-lactate [extracellular space] <-> D-lactate [periplasm]

257. D-Lactate Transport via Proton Symport, periplasmatic
   proton [periplasm] + D-lactate [periplasm] <-> proton [cytosol] + D-lactate [cytosol]

258. L-lactate diffusion extracellular to periplasm
   L-lactate [extracellular space] <-> L-lactate [periplasm]

259. L-Lactate Reversible Transport via Proton Symport, periplasmatic
   proton [periplasm] + L-lactate [periplasm] <-> proton [cytosol] + L-lactate [cytosol]

260. L-leucine diffusion extracellular to periplasm
   L-leucine [extracellular space] <-> L-leucine [periplasm]

261. L-leucine transport via ABC system, periplasmatic
   ATP [cytosol] + Water [cytosol] + L-leucine [periplasm] -> ADP [cytosol] + proton [cytosol] + L-leucine [cytosol] + hydrogenphosphate [cytosol]

262. L-leucine reversible transport via proton symport, periplasmatic
   proton [periplasm] + L-leucine [periplasm] <-> proton [cytosol] + L-leucine [cytosol]

263. Glycodeoxycholic Acid diffusion extracellular to periplasm
   Glycodeoxycholic Acid [extracellular space] <-> Glycodeoxycholic Acid [periplasm]

264. Maltohexaose diffusion extracellular to periplasm
   Maltohexaose [extracellular space] <-> Maltohexaose [periplasm]

265. maltohexaose transport via ABC system, periplasmatic
   ATP [cytosol] + Water [cytosol] + Maltohexaose [periplasm] -> ADP [cytosol] + proton [cytosol] + Maltohexaose [cytosol] + hydrogenphosphate [cytosol]

266. maltotriose diffusion extracellular to periplasm
   maltotriose [extracellular space] <-> maltotriose [periplasm]

267. Maltotriose transport via ABC system, periplasmatic, EC 3.6.3
   ATP [cytosol] + Water [cytosol] + maltotriose [periplasm] -> ADP [cytosol] + proton [cytosol] + maltotriose [cytosol] + hydrogenphosphate [cytosol]

268. Maltose diffusion extracellular to periplasm
   Maltose [extracellular space] <-> Maltose [periplasm]

269. maltose transport via ABC system, periplasmatic, EC 3.6.3.19
   ATP [cytosol] + Water [cytosol] + Maltose [periplasm] -> ADP [cytosol] + proton [cytosol] + Maltose [cytosol] + hydrogenphosphate [cytosol]

270. maltose transport via PEP:Pyr PTS, periplasmatic
   Maltose [periplasm] + Phosphoenolpyruvate [cytosol] -> Maltose 6-phosphate [cytosol] + Pyruvate [cytosol]

271. (S)-malate(2-) diffusion extracellular to periplasm
   L-malate [extracellular space] <-> L-malate [periplasm]

272. na1[c]/malate symporter, periplasmatic
   L-malate [periplasm] + Sodium [periplasm] <-> L-malate [cytosol] + Sodium [cytosol]

273. L-malate reversible transport via proton symport, periplasmatic
   proton [periplasm] + L-malate [periplasm] <-> proton [cytosol] + L-malate [cytosol]

274. Malate transport via proton symport (2 H), periplasmatic
   2 proton [periplasm] + L-malate [periplasm] -> 2 proton [cytosol] + L-malate [cytosol]

275. D-Mannose 6-phosphate diffusion extracellular to periplasm
   D-Mannose 6-phosphate [extracellular space] <-> D-Mannose 6-phosphate [periplasm]

276. Mannose-6-phosphate transport via phosphate antiport, periplasmatic
   D-Mannose 6-phosphate [periplasm] + 2 hydrogenphosphate [cytosol] -> D-Mannose 6-phosphate [cytosol] + 2 hydrogenphosphate [periplasm]

277. mannotriose (beta-1,4) diffusion extracellular to periplasm
   mannotriose (beta-1,4) [extracellular space] <-> mannotriose (beta-1,4) [periplasm]

278. mannotriose transport via ABC transporter, periplasmatic
   ATP [cytosol] + Water [cytosol] + mannotriose (beta-1,4) [periplasm] -> ADP [cytosol] + proton [cytosol] + mannotriose (beta-1,4) [cytosol] + hydrogenphosphate [cytosol]

279. D-Mannose diffusion extracellular to periplasm
   D-Mannose [extracellular space] <-> D-Mannose [periplasm]

280. mannose transport via ABC transporter, periplasmatic
   ATP [cytosol] + Water [cytosol] + D-Mannose [periplasm] -> ADP [cytosol] + proton [cytosol] + D-Mannose [cytosol] + hydrogenphosphate [cytosol]

281. D-mannose transport via PEP:Pyr PTS, periplasmatic
   D-Mannose [periplasm] + Phosphoenolpyruvate [cytosol] -> D-Mannose 6-phosphate [cytosol] + Pyruvate [cytosol]

282. Melibiose diffusion extracellular to periplasm
   Melibiose [extracellular space] <-> Melibiose [periplasm]

283. melibiose transport via ABC system (import), periplasmatic
   ATP [cytosol] + Water [cytosol] + Melibiose [periplasm] -> ADP [cytosol] + proton [cytosol] + Melibiose [cytosol] + hydrogenphosphate [cytosol]

284. Melibiose transport in via symport, reversible, periplasmatic
   proton [periplasm] + Melibiose [periplasm] <-> proton [cytosol] + Melibiose [cytosol]

285. methanol diffusion extracellular to periplasm
   methanol [extracellular space] <-> methanol [periplasm]

286. Methanol Diffusion, periplasmatic
   methanol [periplasm] <-> methanol [cytosol]

287. L-methionyl-L-alanine diffusion extracellular to periplasm
   L-methionyl-L-alanine [extracellular space] <-> L-methionyl-L-alanine [periplasm]

288. L-methionyl-L-alanine transport via ABC system, periplasmatic
   ATP [cytosol] + Water [cytosol] + L-methionyl-L-alanine [periplasm] -> ADP [cytosol] + proton [cytosol] + L-methionyl-L-alanine [cytosol] + hydrogenphosphate [cytosol]

289. L-methionine-R-sulfoxide diffusion extracellular to periplasm
   L-methionine-R-sulfoxide [extracellular space] <-> L-methionine-R-sulfoxide [periplasm]

290. L-methionine R-oxide transport via ABC system, periplasmatic
   ATP [cytosol] + Water [cytosol] + L-methionine-R-sulfoxide [periplasm] -> ADP [cytosol] + proton [cytosol] + L-methionine-R-sulfoxide [cytosol] + hydrogenphosphate [cytosol]

291. L-Methionine Sulfoxide diffusion extracellular to periplasm
   L-Methionine Sulfoxide [extracellular space] <-> L-Methionine Sulfoxide [periplasm]

292. L-methionine S-oxide transport via ABC system, periplasmatic
   ATP [cytosol] + Water [cytosol] + L-Methionine Sulfoxide [periplasm] -> ADP [cytosol] + proton [cytosol] + L-Methionine Sulfoxide [cytosol] + hydrogenphosphate [cytosol]

293. D-Methionine diffusion extracellular to periplasm
   D-Methionine [extracellular space] <-> D-Methionine [periplasm]

294. D-methionine transport via ABC system, periplasmatic
   ATP [cytosol] + Water [cytosol] + D-Methionine [periplasm] -> ADP [cytosol] + proton [cytosol] + D-Methionine [cytosol] + hydrogenphosphate [cytosol]

295. L-methionine diffusion extracellular to periplasm
   L-methionine [extracellular space] <-> L-methionine [periplasm]

296. L-methionine transport via ABC system, periplasmatic
   ATP [cytosol] + Water [cytosol] + L-methionine [periplasm] -> ADP [cytosol] + proton [cytosol] + L-methionine [cytosol] + hydrogenphosphate [cytosol]

297. magnesium diffusion extracellular to periplasm
   magnesium [extracellular space] <-> magnesium [periplasm]

298. magnesium transport via ABC system, periplasmatic
   ATP [cytosol] + Water [cytosol] + magnesium [periplasm] -> ADP [cytosol] + proton [cytosol] + magnesium [cytosol] + hydrogenphosphate [cytosol]

299. magnesium transport in/out via permease (no H+), periplasmatic
   magnesium [cytosol] <-> magnesium [periplasm]

300. Menaquinone Secretion/ Uptake (Menaquinone 8), periplasmatic
   Menaquinone 8 [cytosol] <-> Menaquinone 8 [periplasm]

301. Menaquinone 8 diffusion extracellular to periplasm
   Menaquinone 8 [extracellular space] <-> Menaquinone 8 [periplasm]

302. Mn2+ diffusion extracellular to periplasm
   Mn2+ [extracellular space] <-> Mn2+ [periplasm]

303. manganese transport via ABC system, periplasmatic
   ATP [cytosol] + Water [cytosol] + Mn2+ [periplasm] -> ADP [cytosol] + proton [cytosol] + Mn2+ [cytosol] + hydrogenphosphate [cytosol]

304. manganese transport in via proton symport, periplasmatic
   proton [periplasm] + Mn2+ [periplasm] -> proton [cytosol] + Mn2+ [cytosol]

305. D-Mannitol diffusion extracellular to periplasm
   D-Mannitol [extracellular space] <-> D-Mannitol [periplasm]

306. mannitol transport via PEP:Pyr PTS, periplasmatic
   D-Mannitol [periplasm] + Phosphoenolpyruvate [cytosol] -> D-Mannitol 1-phosphate [cytosol] + Pyruvate [cytosol]

307. Sodium diffusion extracellular to periplasm
   Sodium [extracellular space] <-> Sodium [periplasm]

308. sodium transport out via proton antiport, periplasmatic
   proton [periplasm] + Sodium [cytosol] -> proton [cytosol] + Sodium [periplasm]

309. Nitrosochloramphenicol diffusion extracellular to periplasm
   Nitrosochloramphenicol [extracellular space] <-> Nitrosochloramphenicol [periplasm]

310. Transport of Ammonium ion, periplasmatic
   Ammonium [periplasm] <-> Ammonium [cytosol]

311. Ammonium diffusion extracellular to periplasm
   Ammonium [extracellular space] <-> Ammonium [periplasm]

312. nickel diffusion extracellular to periplasm
   nickel [extracellular space] <-> nickel [periplasm]

313. nickel transport via ABC system, periplasmatic
   ATP [cytosol] + Water [cytosol] + nickel [periplasm] -> ADP [cytosol] + proton [cytosol] + nickel [cytosol] + hydrogenphosphate [cytosol]

314. NMN diffusion extracellular to periplasm
   NMN [extracellular space] <-> NMN [periplasm]

315. NMN permease, periplasmatic
   NMN [periplasm] -> NMN [cytosol]

316. Nitrite diffusion extracellular to periplasm
   Nitrite [extracellular space] <-> Nitrite [periplasm]

317. nitrite transport in via proton symport, irreversible, periplasmatic
   proton [periplasm] + Nitrite [periplasm] -> proton [cytosol] + Nitrite [cytosol]

318. nitrate transport in via nitrite antiport, periplasmatic
   Nitrite [cytosol] + Nitrate [periplasm] -> Nitrite [periplasm] + Nitrate [cytosol]

319. Nitrate diffusion extracellular to periplasm
   Nitrate [extracellular space] <-> Nitrate [periplasm]

320. nitrate transport in via proton symport, periplasmatic
   proton [periplasm] + Nitrate [periplasm] -> proton [cytosol] + Nitrate [cytosol]

321. Nitrazepam, Benzalin, Neozepam diffusion extracellular to periplasm
   Nitrazepam, Benzalin, Neozepam [extracellular space] <-> Nitrazepam, Benzalin, Neozepam [periplasm]

322. O2 transport in via diffusion, periplasmatic
   O2 [periplasm] -> O2 [cytosol]

323. O2 diffusion extracellular to periplasm
   O2 [extracellular space] <-> O2 [periplasm]

324. Oxaloacetate diffusion extracellular to periplasm, EC 5.3.2.2
   Oxaloacetate [extracellular space] <-> Oxaloacetate [periplasm]

325. Oxaloacetate transport in via proton symport reversible, periplasmatic
   proton [periplasm] + Oxaloacetate [periplasm] <-> proton [cytosol] + Oxaloacetate [cytosol]

326. octadecanoate (n-C18:0) diffusion extracellular to periplasm
   octadecanoate (n-C18:0) [extracellular space] <-> octadecanoate (n-C18:0) [periplasm]

327. Octadecanoate transport via proton symport, periplasmatic
   proton [periplasm] + octadecanoate (n-C18:0) [periplasm] -> proton [cytosol] + octadecanoate (n-C18:0) [cytosol]

328. Oxalate secretion by diffusion, periplasmatic
   oxalate(2-) [cytosol] -> oxalate(2-) [periplasm]

329. oxalate(2-) diffusion extracellular to periplasm
   oxalate(2-) [extracellular space] <-> oxalate(2-) [periplasm]

330. Lead diffusion extracellular to periplasm
   Lead [extracellular space] <-> Lead [periplasm]

331. Lead (Pb+2) ABC transporter, periplasmatic
   ATP [cytosol] + Water [cytosol] + Lead [cytosol] -> ADP [cytosol] + proton [cytosol] + Lead [periplasm] + hydrogenphosphate [cytosol]

332. p-Cresol diffusion extracellular to periplasm
   p-Cresol [extracellular space] <-> p-Cresol [periplasm]

333. p-cresol transport via proton symport, periplasmatic
   proton [periplasm] + p-Cresol [periplasm] <-> proton [cytosol] + p-Cresol [cytosol]

334. Protoheme diffusion extracellular to periplasm
   Protoheme [extracellular space] <-> Protoheme [periplasm]

335. Heme transport via ABC system, periplasmatic
   ATP [cytosol] + Water [cytosol] + Protoheme [periplasm] -> ADP [cytosol] + proton [cytosol] + Protoheme [cytosol] + hydrogenphosphate [cytosol]

336. L-phenylalanine diffusion extracellular to periplasm
   L-phenylalanine [extracellular space] <-> L-phenylalanine [periplasm]

337. L-phenylalanine transport via proton symport, periplasmatic
   proton [periplasm] + L-phenylalanine [periplasm] -> proton [cytosol] + L-phenylalanine [cytosol]

338. Transport of L-Phenylalanine  via Diffusion, periplasmatic
   L-phenylalanine [periplasm] <-> L-phenylalanine [cytosol]

339. Pimelate diffusion extracellular to periplasm
   Pimelate [extracellular space] <-> Pimelate [periplasm]

340. pimelate transport via diffusion, reversible, periplasmatic
   Pimelate [periplasm] <-> Pimelate [cytosol]

341. phosphate transport via ABC system, periplasmatic
   ATP [cytosol] + Water [cytosol] + hydrogenphosphate [periplasm] -> ADP [cytosol] + proton [cytosol] + 2 hydrogenphosphate [cytosol]

342. PIt6b irreversible, periplasmatic
   proton [periplasm] + hydrogenphosphate [periplasm] -> proton [cytosol] + hydrogenphosphate [cytosol]

343. PIt7ir, periplasmatic
   3 Sodium [periplasm] + hydrogenphosphate [periplasm] -> 3 Sodium [cytosol] + hydrogenphosphate [cytosol]

344. hydrogenphosphate diffusion extracellular to periplasm
   hydrogenphosphate [extracellular space] <-> hydrogenphosphate [periplasm]

345. (R)-Pantothenate diffusion extracellular to periplasm
   (R)-Pantothenate [extracellular space] <-> (R)-Pantothenate [periplasm]

346. Pantothenate sodium symporter, periplasmatic
   Sodium [periplasm] + (R)-Pantothenate [periplasm] -> Sodium [cytosol] + (R)-Pantothenate [cytosol]

347. Propionate transport via proton symport reversible, periplasmatic
   proton [cytosol] + Propionate [cytosol] <-> proton [periplasm] + Propionate [periplasm]

348. propionate diffusion extracellular to periplasm
   Propionate [extracellular space] <-> Propionate [periplasm]

349. Diphosphate exporter, periplasmatic
   Diphosphate [cytosol] -> Diphosphate [periplasm]

350. Diphosphate diffusion extracellular to periplasm
   Diphosphate [extracellular space] <-> Diphosphate [periplasm]

351. Phenylpropanoate diffusion extracellular to periplasm
   Phenylpropanoate [extracellular space] <-> Phenylpropanoate [periplasm]

352. 3-phenylpropionate transport via proton symport, reversible, periplasmatic
   proton [periplasm] + Phenylpropanoate [periplasm] <-> proton [cytosol] + Phenylpropanoate [cytosol]

353. L-proline diffusion extracellular to periplasm
   L-proline [extracellular space] <-> L-proline [periplasm]

354. Transport of Proline via Pat4, periplasmatic
   L-proline [periplasm] <-> L-proline [cytosol]

355. L-proline transport via ABC system, periplasmatic
   ATP [cytosol] + Water [cytosol] + L-proline [periplasm] -> ADP [cytosol] + proton [cytosol] + hydrogenphosphate [cytosol] + L-proline [cytosol]

356. L proline transport in via proton symport, periplasmatic
   proton [periplasm] + L-proline [periplasm] -> proton [cytosol] + L-proline [cytosol]

357. Na+/Proline-L Symporter, periplasmatic
   Sodium [periplasm] + L-proline [periplasm] -> Sodium [cytosol] + L-proline [cytosol]

358. Putrescine diffusion extracellular to periplasm
   Putrescine [extracellular space] <-> Putrescine [periplasm]

359. Putrescine-ABC transport, periplasmatic, EC 3.6.3.31
   ATP [cytosol] + Water [cytosol] + Putrescine [periplasm] -> ADP [cytosol] + proton [cytosol] + hydrogenphosphate [cytosol] + Putrescine [cytosol]

360. putrescine transport in via proton symport, periplasmatic
   proton [periplasm] + Putrescine [periplasm] -> proton [cytosol] + Putrescine [cytosol]

361. pyruvate diffusion extracellular to periplasm
   Pyruvate [extracellular space] <-> Pyruvate [periplasm]

362. D-ribose diffusion extracellular to periplasm
   D-ribose [extracellular space] <-> D-ribose [periplasm]

363. D-ribose transport via ABC system, periplasmatic, EC 3.6.3.17
   ATP [cytosol] + Water [cytosol] + D-ribose [periplasm] -> ADP [cytosol] + proton [cytosol] + hydrogenphosphate [cytosol] + D-ribose [cytosol]

364. D-ribose transport out via ABC system, periplasmatic
   ATP [cytosol] + Water [cytosol] + D-ribose [cytosol] -> ADP [cytosol] + proton [cytosol] + hydrogenphosphate [cytosol] + D-ribose [periplasm]

365. L-Rhamnose diffusion extracellular to periplasm
   L-Rhamnose [extracellular space] <-> L-Rhamnose [periplasm]

366. L-rhamnose transport via proton symport, periplasmatic
   proton [periplasm] + L-Rhamnose [periplasm] <-> proton [cytosol] + L-Rhamnose [cytosol]

367. Salicin diffusion extracellular to periplasm
   Salicin [extracellular space] <-> Salicin [periplasm]

368. salicin transport via PEP:Pyr PTS, periplasmatic
   Phosphoenolpyruvate [cytosol] + Salicin [periplasm] -> Pyruvate [cytosol] + Salicin 6-phosphate [cytosol]

369. D-glucitol diffusion extracellular to periplasm
   D-glucitol [extracellular space] <-> D-glucitol [periplasm]

370. D sorbitol transport via PEPPyr PTS, periplasmatic
   Phosphoenolpyruvate [cytosol] + D-glucitol [periplasm] -> Pyruvate [cytosol] + D-Sorbitol 6-phosphate [cytosol]

371. D sorbitol transport in via proton symport, periplasmatic
   proton [periplasm] + D-glucitol [periplasm] <-> proton [cytosol] + D-glucitol [cytosol]

372. selenite diffusion extracellular to periplasm
   selenite [extracellular space] <-> selenite [periplasm]

373. selenate diffusion extracellular to periplasm
   selenate [extracellular space] <-> selenate [periplasm]

374. D-serine diffusion extracellular to periplasm
   D-serine [extracellular space] <-> D-serine [periplasm]

375. d_Serine transport via proton symport, periplasmatic
   proton [periplasm] + D-serine [periplasm] <-> proton [cytosol] + D-serine [cytosol]

376. L-serine diffusion extracellular to periplasm
   L-serine [extracellular space] <-> L-serine [periplasm]

377. Major Facilitator (Mfs) Tcdb:2.A.18.8.1, periplasmatic
   proton [periplasm] + L-serine [periplasm] -> proton [cytosol] + L-serine [cytosol]

378. Major Facilitator (Mfs) Tcdb:2.A.1.44.1, periplasmatic
   L-serine [periplasm] <-> L-serine [cytosol]

379. Siroheme diffusion extracellular to periplasm
   Siroheme [extracellular space] <-> Siroheme [periplasm]

380. Siroheme transport via ABC system, periplasmatic
   ATP [cytosol] + Water [cytosol] + Siroheme [periplasm] -> ADP [cytosol] + proton [cytosol] + hydrogenphosphate [cytosol] + Siroheme [cytosol]

381. sulfate diffusion extracellular to periplasm
   sulfate [extracellular space] <-> sulfate [periplasm]

382. sulfate transport via ABC system, periplasmatic, EC 3.6.3.25
   ATP [cytosol] + Water [cytosol] + sulfate [periplasm] -> ADP [cytosol] + proton [cytosol] + hydrogenphosphate [cytosol] + sulfate [cytosol]

383. Spermidine diffusion extracellular to periplasm
   Spermidine [extracellular space] <-> Spermidine [periplasm]

384. spermidine transport via ABC system, periplasmatic, EC 3.6.3.31
   ATP [cytosol] + Water [cytosol] + Spermidine [periplasm] -> ADP [cytosol] + proton [cytosol] + hydrogenphosphate [cytosol] + Spermidine [cytosol]

385. spermidine excretion (cytosol to extracellular), periplasmatic
   Spermidine [cytosol] -> Spermidine [periplasm]

386. Sucrose diffusion extracellular to periplasm
   Sucrose [extracellular space] <-> Sucrose [periplasm]

387. sucrose transport via PEP:Pyr PTS, periplasmatic
   Phosphoenolpyruvate [cytosol] + Sucrose [periplasm] -> Pyruvate [cytosol] + Sucrose 6-phosphate [cytosol]

388. Taurine diffusion extracellular to periplasm
   Taurine [extracellular space] <-> Taurine [periplasm]

389. Taurocholate diffusion extracellular to periplasm
   taurocholate [extracellular space] <-> taurocholate [periplasm]

390. taurochenodeoxycholate diffusion extracellular to periplasm
   taurochenodeoxycholate [extracellular space] <-> taurochenodeoxycholate [periplasm]

391. Taurodeoxycholic acid diffusion extracellular to periplasm
   Taurodeoxycholic acid [extracellular space] <-> Taurodeoxycholic acid [periplasm]

392. Thiamin diffusion extracellular to periplasm
   Thiamin [extracellular space] <-> Thiamin [periplasm]

393. thiamine transport via ABC system, periplasmatic
   ATP [cytosol] + Water [cytosol] + Thiamin [periplasm] -> ADP [cytosol] + proton [cytosol] + hydrogenphosphate [cytosol] + Thiamin [cytosol]

394. L-threonine diffusion extracellular to periplasm
   L-threonine [extracellular space] <-> L-threonine [periplasm]

395. L-threonine reversible transport via proton symport, periplasmatic
   proton [periplasm] + L-threonine [periplasm] <-> proton [cytosol] + L-threonine [cytosol]

396. Trimethylamine N-oxide diffusion extracellular to periplasm
   Trimethylamine N-oxide [extracellular space] <-> Trimethylamine N-oxide [periplasm]

397. trimethylamine diffusion extracellular to periplasm
   trimethylamine [extracellular space] <-> trimethylamine [periplasm]

398. Trehalose diffusion extracellular to periplasm
   Trehalose [extracellular space] <-> Trehalose [periplasm]

399. trehalose transport via PEP:Pyr PTS, periplasmatic, EC 2.7.1.69
   Phosphoenolpyruvate [cytosol] + Trehalose [periplasm] -> Pyruvate [cytosol] + alpha,alpha-Trehalose 6-phosphate [cytosol]

400. L-tryptophan diffusion extracellular to periplasm
   L-tryptophan [extracellular space] <-> L-tryptophan [periplasm]

401. L-tryptophan reversible transport via proton symport, periplasmatic
   proton [periplasm] + L-tryptophan [periplasm] <-> proton [cytosol] + L-tryptophan [cytosol]

402. thiosulfate(2-) diffusion extracellular to periplasm
   thiosulfate(2-) [extracellular space] <-> thiosulfate(2-) [periplasm]

403. thiosulfate transport via ABC system, periplasmatic, EC 3.6.3.25
   ATP [cytosol] + Water [cytosol] + thiosulfate(2-) [periplasm] -> ADP [cytosol] + proton [cytosol] + hydrogenphosphate [cytosol] + thiosulfate(2-) [cytosol]

404. tetradecanoate (n-C14:0) diffusion extracellular to periplasm
   tetradecanoate (n-C14:0) [extracellular space] <-> tetradecanoate (n-C14:0) [periplasm]

405. Tetradecanoate transport via proton symport, periplasmatic
   proton [periplasm] + tetradecanoate (n-C14:0) [periplasm] -> proton [cytosol] + tetradecanoate (n-C14:0) [cytosol]

406. L-tyrosine diffusion extracellular to periplasm
   L-tyrosine [extracellular space] <-> L-tyrosine [periplasm]

407. L-tyrosine reversible transport via proton symport, periplasmatic
   proton [periplasm] + L-tyrosine [periplasm] <-> proton [cytosol] + L-tyrosine [cytosol]

408. uracil diffusion extracellular to periplasm
   uracil [extracellular space] <-> uracil [periplasm]

409. uracil transport in via proton symport, periplasmatic
   proton [periplasm] + uracil [periplasm] -> proton [cytosol] + uracil [cytosol]

410. L-valine diffusion extracellular to periplasm
   L-valine [extracellular space] <-> L-valine [periplasm]

411. L-valine transport via ABC system, periplasmatic
   ATP [cytosol] + Water [cytosol] + L-valine [periplasm] -> ADP [cytosol] + proton [cytosol] + hydrogenphosphate [cytosol] + L-valine [cytosol]

412. L-valine reversible transport via proton symport, periplasmatic
   proton [periplasm] + L-valine [periplasm] <-> proton [cytosol] + L-valine [cytosol]

413. Xanthine diffusion extracellular to periplasm
   Xanthine [extracellular space] <-> Xanthine [periplasm]

414. xanthine transport in via proton symport, periplasmatic
   proton [periplasm] + Xanthine [periplasm] -> proton [cytosol] + Xanthine [cytosol]

415. xanthosine diffusion extracellular to periplasm
   xanthosine [extracellular space] <-> xanthosine [periplasm]

416. Xanthosine transport via proton symport (periplasm), periplasmatic
   proton [periplasm] + xanthosine [periplasm] <-> proton [cytosol] + xanthosine [cytosol]

417. aldehydo-D-xylose diffusion extracellular to periplasm
   aldehydo-D-xylose [extracellular space] <-> aldehydo-D-xylose [periplasm]

418. D-xylose transport via ABC system, periplasmatic
   ATP [cytosol] + Water [cytosol] + aldehydo-D-xylose [periplasm] -> ADP [cytosol] + proton [cytosol] + hydrogenphosphate [cytosol] + aldehydo-D-xylose [cytosol]

419. D-Xylose Reversible Transport, periplasmatic
   aldehydo-D-xylose [periplasm] <-> aldehydo-D-xylose [cytosol]

420. Zinc diffusion extracellular to periplasm
   Zinc [extracellular space] <-> Zinc [periplasm]

421. zinc transport via ABC system, periplasmatic, EC 3.6.3.5
   ATP [cytosol] + Water [cytosol] + Zinc [periplasm] -> ADP [cytosol] + proton [cytosol] + hydrogenphosphate [cytosol] + Zinc [cytosol]

Subsystem: Transport, periplasmatic